output_orthofinder_from_ec042 (PaulineGHG/aucomana): purine nucleobases degradation II (anaerobic)
Organism: an organism or community that the file does not name
13 reactions and 16 genes.

1. Acetate kinase (ACETATEKIN-RXN)
   ATP + acetate <-> ADP + acetyl phosphate  (cytosol)
   Genes: (c4530) or (c2838)

2. phosphate acetyltransferase (PHOSACETYLTRANS-RXN)
   phosphate + acetyl-CoA <-> acetyl phosphate + CoA  (cytosol)
   Genes: c2840

3. guanine deaminase (GUANINE-DEAMINASE-RXN)
   H+ + H2O + guanine -> ammonium + xanthine  (cytosol)
   Genes: c3461

4. xanthine dehydrogenase (RXN0-901)
   xanthine + H2O + NAD+ <-> urate + NADH + H+  (cytosol)
   Genes: (c3446) or (c3445) or (c3444)

5. L-serine dehydratase 2 (L-serine deaminase 2) (RXN-15125)
   L-serine -> H2O + 2-aminoprop-2-enoate  (cytosol)
   Genes: (c2219) or (c3870) or (c3365)

6. xanthine dehydrogenase (RXN-8751)
   hypoxanthine + H2O + NAD+ <-> 6,8-dihydroxypurine + NADH + H+  (cytosol)
   Genes: (c3446) or (c3445) or (c3444)

7. xanthine dehydrogenase (RXN-8752)
   6,8-dihydroxypurine + H2O + NAD+ -> urate + NADH + H+  (cytosol)
   Genes: (c3446) or (c3445) or (c3444)

8. xanthine dehydrogenase (RXN-8753)
   purine + H2O + NAD+ -> 8-hydroxypurine + NADH + H+  (cytosol)
   Genes: (c3446) or (c3445) or (c3444)

9. formate dehydrogenase-O, major subunit (1.2.1.2-RXN)
   formate + NAD+ <-> CO2 + NADH  (cytosol)
   Genes: (c5624) or (c5623) or (c5625)

10. formyltetrahydrofolate deformylase (FORMYLTHFDEFORMYL-RXN)
   an N10-formyltetrahydrofolate + H2O -> a tetrahydrofolate + formate + H+  (cytosol)
   Genes: c1696

11. serine hydroxymethyltransferase (GLYOHMETRANS-RXN)
   L-serine + a tetrahydrofolate <-> a 5,10-methylenetetrahydrofolate + glycine + H2O  (cytosol)
   Genes: c3073

12. bifunctional protein FolD [includes: methylenetetrahydrofolat dehydrogenase; methenyltetrahydrofolate cyclohydrolase] (METHYLENETHFDEHYDROG-NADP-RXN)
   a 5,10-methylenetetrahydrofolate + NADP+ <-> a 5,10-methenyltetrahydrofolate + NADPH  (cytosol)
   Genes: c0645

13. bifunctional protein FolD [includes: methylenetetrahydrofolat dehydrogenase; methenyltetrahydrofolate cyclohydrolase] (METHENYLTHFCYCLOHYDRO-RXN)
   a 5,10-methenyltetrahydrofolate + H2O <-> an N10-formyltetrahydrofolate + H+  (cytosol)
   Genes: c0645